One subsystem of IFFL_catalytic_stage2 (tkn-tub/bioelectrodynamics), a genome-scale metabolic model of an organism or community that the file does not name: 4 reactions.
The model file names no subsystems; reactions are grouped by the subsystem or pathway that their identifiers have in BiGG, VMH, KEGG or MetaCyc, so a group may be only a fragment of its pathway.

- Gama-Tocopheroxyl Radical + H+ <-> (+)-Gama-Tocopherol in the cytosol. HMR 6456 (EC 2.6.1.1), no gene assigned.
- Peroxynitrite + H+ + (+)-Gama-Tocopherol -> 5-Nitro-Gama-Tocopherol + H2O in the cytosol. RE2948, no gene assigned.
- Gama-Tocopheroxyl Radical + Nitrite <-> 5-Nitro-Gama-Tocopherol in the cytosol. RE2705, no gene assigned.
- Alpha-Tocopheryl Hydroquinone + Ubiquinone-10 <-> Alpha-Tocopheryl Quinone + Ubiquinol-10 in the cytosol. HMR 6500 (EC 2.6.1.1, 2.6.1.7), no gene assigned.

Subsystem: VITAMIN E METABOLISM